Lactobacillus mucosae DPC 6426 (Tjmoutinho/Lactobacillus): Glycerophospholipid metabolism
Organism: Limosilactobacillus mucosae
9 reactions and 8 genes.
The model file names no subsystems; reactions are grouped by the subsystem or pathway that their identifiers have in BiGG, VMH, KEGG or MetaCyc, so a group may be only a fragment of its pathway.

1. sn-Glycero-3-phosphocholine glycerophosphohydrolase, EC 3.1.4.2, 3.1.4.46
   H2O + Glycerophosphocholine → H+ + Glycerol-3-phosphate + Choline  (cytosol)
   Genes: 97478_._11_._peg_._1526 or 97478_._11_._peg_._620

2. sn-Glycerol-3-phosphate:NADP+ 2-oxidoreductase, EC 1.1.1.94
   NADP + Glycerol-3-phosphate ⇌ NADPH + H+ + Glycerone-phosphate  (cytosol)
   Genes: 97478_._11_._peg_._108 or 97478_._11_._peg_._108

3. sn-Glycerol-3-phosphate:NAD+ 2-oxidoreductase, EC 1.1.1.8, 1.1.1.94
   NAD + Glycerol-3-phosphate ⇌ NADH + H+ + Glycerone-phosphate  (cytosol)
   Genes: 97478_._11_._peg_._108 or 97478_._11_._peg_._108

4. Acyl-CoA:glycerone-phosphate O-acyltransferase, EC 2.3.1.42
   Glycerone-phosphate + Acyl-CoA ⇌ CoA + Acylglycerone phosphate  (cytosol)
   Genes: 97478_._11_._peg_._1309 or 97478_._11_._peg_._217

5. sn-Glycero-3-phosphoethanolamine glycerophosphohydrolase, EC 3.1.4.2, 3.1.4.46
   H2O + Glycerophosphoethanolamine ⇌ H+ + Glycerol-3-phosphate + Aminoethanol  (cytosol)
   Genes: 97478_._11_._peg_._1526 or 97478_._11_._peg_._620

6. CTP:sn-glycerol-3-phosphate cytidylyltransferase, EC 2.7.7.39
   CTP + Glycerol-3-phosphate → PPi + CDPglycerol  (cytosol)

7. ethanolamine ammonia-lyase (acetaldehyde-forming), EC 4.3.1.7
   Aminoethanol ⇌ NH3 + Acetaldehyde  (cytosol)
   Genes: 97478_._11_._peg_._839

8. ATP:choline phosphotransferase, EC 2.7.1.32
   ATP + Choline ⇌ ADP + H+ + Phosphocholine  (cytosol)
   Genes: 97478_._11_._peg_._869

9. CTP:ethanolamine-phosphate cytidylyltransferase, EC 2.7.7.14
   CTP + Phosphoethanolamine ⇌ PPi + CDPethanolamine  (cytosol)
   Genes: 97478_._11_._peg_._1444